A KEGG organism pathway
Organism: Hymenobacter sp. DG25A (Prokaryotes > Bacteria > Bacteroidota > Hymenobacter)
Derived from the reference map by orthology, which does not show that the pathway is active here.

## Reaction sequence 1
1. Acetyl-CoA + Oxaloacetate <=> Citrate. Citrate + CoA <=> Acetyl-CoA + H2O + Oxaloacetate (R00351, EC 2.3.3.1). Catalysed by citrate synthase: gltA (AM218_06670).
2. Citrate => Isocitrate. Citrate <=> cis-Aconitate + H2O (R01325, EC 4.2.1.3). Catalysed by aconitate hydratase: AM218_09160. Then: Isocitrate <=> cis-Aconitate + H2O (R01900, EC 4.2.1.3). Catalysed by aconitate hydratase: AM218_09160. Alternatively: Citrate <=> Isocitrate (R01324, EC 4.2.1.3). Catalysed by aconitate hydratase: AM218_09160.
3. Isocitrate => 2-Oxoglutarate. Isocitrate + NADP+ <=> Oxalosuccinate + NADPH + H+ (R01899, EC 1.1.1.42). Catalysed by isocitrate dehydrogenase: AM218_11300. Then: Oxalosuccinate <=> 2-Oxoglutarate + CO2 (R00268, EC 1.1.1.42). Catalysed by isocitrate dehydrogenase: AM218_11300. Alternatively: Isocitrate + NADP+ <=> 2-Oxoglutarate + CO2 + NADPH + H+ (R00267, EC 1.1.1.42). Catalysed by isocitrate dehydrogenase: AM218_11300. Alternatively: Isocitrate + NAD+ <=> 2-Oxoglutarate + CO2 + NADH + H+ (R00709, EC 1.1.1.41). Catalysed by isocitrate dehydrogenase (NAD+): AM218_13800.
4. 2-Oxoglutarate + Enzyme N6-(lipoyl)lysine => [Dihydrolipoyllysine-residue succinyltransferase] S-succinyldihydrolipoyllysine. 2-Oxoglutarate + Thiamin diphosphate <=> 3-Carboxy-1-hydroxypropyl-ThPP + CO2 (R00621, EC 1.2.4.2). Catalysed by 2-oxoglutarate dehydrogenase E1 component: AM218_15720. Then: 3-Carboxy-1-hydroxypropyl-ThPP + Enzyme N6-(lipoyl)lysine <=> [Dihydrolipoyllysine-residue succinyltransferase] S-succinyldihydrolipoyllysine + Thiamin diphosphate (R03316, EC 1.2.4.2). Catalysed by 2-oxoglutarate dehydrogenase E1 component: AM218_15720. Alternatively: 2-Oxoglutarate + Enzyme N6-(lipoyl)lysine <=> [Dihydrolipoyllysine-residue succinyltransferase] S-succinyldihydrolipoyllysine + CO2 (R01700, EC 1.2.4.2). Catalysed by 2-oxoglutarate dehydrogenase E1 component: AM218_15720.
5. [Dihydrolipoyllysine-residue succinyltransferase] S-succinyldihydrolipoyllysine => Succinyl-CoA + Enzyme N6-(dihydrolipoyl)lysine. Succinyl-CoA + Enzyme N6-(dihydrolipoyl)lysine <=> CoA + [Dihydrolipoyllysine-residue succinyltransferase] S-succinyldihydrolipoyllysine (R02570, EC 2.3.1.61). Catalysed by 2-oxoglutarate dehydrogenase E2 component (dihydrolipoamide succinyltransferase): AM218_07180, AM218_15725.
6. Enzyme N6-(dihydrolipoyl)lysine => Enzyme N6-(lipoyl)lysine. Enzyme N6-(dihydrolipoyl)lysine + NAD+ <=> Enzyme N6-(lipoyl)lysine + NADH + H+ (R07618, EC 1.8.1.4). Catalysed by dihydrolipoyl dehydrogenase: AM218_09650, AM218_15815.
7. Succinyl-CoA <=> Succinate. ATP + Succinate + CoA <=> ADP + Orthophosphate + Succinyl-CoA (R00405, EC 6.2.1.5). Catalysed by succinyl-CoA synthetase alpha subunit: AM218_11155; succinyl-CoA synthetase beta subunit: sucC (AM218_08920).
8. Succinate <=> Fumarate. Quinone + Succinate <=> Hydroquinone + Fumarate (R02164, EC 1.3.5.1). Catalysed by succinate dehydrogenase flavoprotein subunit: sdhA (AM218_09250); succinate dehydrogenase iron-sulfur subunit: AM218_09255; succinate dehydrogenase cytochrome b subunit: AM218_09245.
9. Fumarate <=> (S)-Malate. (S)-Malate <=> Fumarate + H2O (R01082, EC 4.2.1.2). Catalysed by fumarate hydratase, class II: fumC (AM218_14285).
10. (S)-Malate => Oxaloacetate. (S)-Malate + NAD+ <=> Oxaloacetate + NADH + H+ (R00342, EC 1.1.1.37). Catalysed by malate dehydrogenase: AM218_10320. Alternatively: (S)-Malate + Quinone <=> Oxaloacetate + Hydroquinone (R00361, EC 1.1.5.4). Catalysed by malate dehydrogenase (quinone): AM218_04130.

## Reaction sequence 2
1. Glycerone phosphate <=> D-Glyceraldehyde 3-phosphate. D-Glyceraldehyde 3-phosphate <=> Glycerone phosphate (R01015, EC 5.3.1.1). Catalysed by triosephosphate isomerase (TIM): AM218_12200.
2. D-Glyceraldehyde 3-phosphate <=> 3-Phospho-D-glyceroyl phosphate. D-Glyceraldehyde 3-phosphate + Orthophosphate + NAD+ <=> 3-Phospho-D-glyceroyl phosphate + NADH + H+ (R01061, EC 1.2.1.12). Catalysed by glyceraldehyde 3-phosphate dehydrogenase (phosphorylating): AM218_05060.
3. 3-Phospho-D-glyceroyl phosphate <=> 3-Phospho-D-glycerate. ATP + 3-Phospho-D-glycerate <=> ADP + 3-Phospho-D-glyceroyl phosphate (R01512, EC 2.7.2.3). Catalysed by phosphoglycerate kinase: pgk (AM218_08825).
4. 3-Phospho-D-glycerate <=> 2-Phospho-D-glycerate. 2-Phospho-D-glycerate <=> 3-Phospho-D-glycerate (R01518, EC 5.4.2.12). Catalysed by 2,3-bisphosphoglycerate-independent phosphoglycerate mutase: AM218_14680.
5. 2-Phospho-D-glycerate <=> Phosphoenolpyruvate. 2-Phospho-D-glycerate <=> Phosphoenolpyruvate + H2O (R00658, EC 4.2.1.11). Catalysed by enolase 1/2/3: eno (AM218_01020).
6. Phosphoenolpyruvate => Pyruvate. ATP + Pyruvate <=> ADP + Phosphoenolpyruvate (R00200, EC 2.7.1.40). Catalysed by pyruvate kinase: AM218_10675.

## Reaction sequence 3
1. D-Fructose 6-phosphate + D-Glyceraldehyde 3-phosphate <=> D-Erythrose 4-phosphate + D-Xylulose 5-phosphate (R01067, EC 2.2.1.1). Catalysed by transketolase: AM218_04830, AM218_04845.
2. D-Erythrose 4-phosphate + D-Fructose 6-phosphate <=> Sedoheptulose 7-phosphate + D-Glyceraldehyde 3-phosphate. Sedoheptulose 7-phosphate + D-Glyceraldehyde 3-phosphate <=> D-Erythrose 4-phosphate + D-Fructose 6-phosphate (R08575, EC 2.2.1.2). Catalysed by transaldolase: AM218_07925.
3. Sedoheptulose 7-phosphate + D-Glyceraldehyde 3-phosphate <=> D-Ribose 5-phosphate + D-Xylulose 5-phosphate (R01641, EC 2.2.1.1). Catalysed by transketolase: AM218_04830, AM218_04845.
4. D-Xylulose 5-phosphate <=> D-Ribulose 5-phosphate. D-Ribulose 5-phosphate <=> D-Xylulose 5-phosphate (R01529, EC 5.1.3.1). Catalysed by ribulose-phosphate 3-epimerase: AM218_06285.
5. D-Ribulose 5-phosphate <=> D-Ribose 5-phosphate. D-Ribose 5-phosphate <=> D-Ribulose 5-phosphate (R01056, EC 5.3.1.6). Catalysed by ribose 5-phosphate isomerase B: AM218_14455.

## Reaction sequence 4
1. Acetyl-CoA + Oxaloacetate <=> Citrate. Reaction R00351 (gltA), as in step 1 of reaction sequence 1.
2. Citrate => cis-Aconitate. Reaction R01325 (AM218_09160), as in step 2 of reaction sequence 1.
3. cis-Aconitate => Isocitrate. Reaction R01900 (AM218_09160), as in step 2 of reaction sequence 1.
4. Isocitrate => Glyoxylate. Isocitrate <=> Succinate + Glyoxylate (R00479, EC 4.1.3.1). Catalysed by isocitrate/methylisocitrate lyase: AM218_02475.
5. Acetyl-CoA + Glyoxylate <=> (S)-Malate. (S)-Malate + CoA <=> Acetyl-CoA + H2O + Glyoxylate (R00472, EC 2.3.3.9). Catalysed by malate synthase: AM218_02470.
6. (S)-Malate <=> Oxaloacetate. Reaction R00342 (AM218_10320), as in step 10 of reaction sequence 1.

## Reaction sequence 5
1. Glycine + Lipoylprotein <=> [Protein]-S8-aminomethyldihydrolipoyllysine + CO2 (R03425, EC 1.4.4.2). Catalysed by glycine cleavage system P protein (glycine dehydrogenase): AM218_15615.
2. [Protein]-S8-aminomethyldihydrolipoyllysine + Tetrahydrofolate <=> Dihydrolipoylprotein + 5,10-Methylenetetrahydrofolate + Ammonia (R04125, EC 2.1.2.10). Catalysed by glycine cleavage system T protein (aminomethyltransferase): AM218_02435.
3. Dihydrolipoylprotein => Lipoylprotein. Dihydrolipoylprotein + NAD+ <=> Lipoylprotein + NADH + H+ (R03815, EC 1.8.1.4). Catalysed by dihydrolipoyl dehydrogenase: AM218_09650, AM218_15815.
4. From the substrate of step 2: Glycine + Tetrahydrofolate => Ammonia + 5,10-Methylenetetrahydrofolate. Glycine + Tetrahydrofolate + NAD+ <=> 5,10-Methylenetetrahydrofolate + Ammonia + CO2 + NADH + H+ (R01221, EC 1.4.1.27). Catalysed by glycine cleavage system P protein (glycine dehydrogenase): AM218_15615; dihydrolipoyl dehydrogenase: AM218_09650, AM218_15815; glycine cleavage system T protein (aminomethyltransferase): AM218_02435; glycine cleavage system H protein: AM218_00215.

## Reaction sequence 6
1. L-Serine => O-Acetyl-L-serine. L-Serine + Acetyl-CoA <=> O-Acetyl-L-serine + CoA (R00586, EC 2.3.1.30). Catalysed by serine O-acetyltransferase: AM218_10540.
2. O-Acetyl-L-serine + Hydrogen sulfide => L-Cysteine. O-Acetyl-L-serine + Hydrogen sulfide <=> L-Cysteine + Acetate (R00897, EC 2.5.1.47). Catalysed by cysteine synthase: AM218_10535.

## Reaction sequence 7
1. Acetyl-CoA <=> Acetyl phosphate. Acetyl-CoA + Orthophosphate <=> CoA + Acetyl phosphate (R00230, EC 2.3.1.8). Catalysed by phosphate acetyltransferase: AM218_09680.
2. Acetyl phosphate <=> Acetate. ATP + Acetate <=> ADP + Acetyl phosphate (R00315, EC 2.7.2.1). Catalysed by acetate kinase: AM218_09685.

## Reaction sequence 8 (genes listed for only part of it)
1. CO2 + D-Ribulose 1,5-bisphosphate => 3-Phospho-D-glycerate. Reaction R00024. No gene is listed for this step.
2. 3-Phospho-D-glycerate <=> 3-Phospho-D-glyceroyl phosphate. Reaction R01512 (pgk), as in step 3 of reaction sequence 2.
3. 3-Phospho-D-glyceroyl phosphate <=> D-Glyceraldehyde 3-phosphate. Reaction R01061 (AM218_05060), as in step 2 of reaction sequence 2.
4. D-Glyceraldehyde 3-phosphate <=> Glycerone phosphate. Reaction R01015 (AM218_12200), as in step 1 of reaction sequence 2.
5. D-Glyceraldehyde 3-phosphate + Glycerone phosphate <=> D-Fructose 1,6-bisphosphate. D-Fructose 1,6-bisphosphate <=> Glycerone phosphate + D-Glyceraldehyde 3-phosphate (R01068, EC 4.1.2.13). Catalysed by fructose-bisphosphate aldolase, class II: AM218_10630; fructose-bisphosphate aldolase, class I: AM218_01820.
6. D-Fructose 1,6-bisphosphate => D-Fructose 6-phosphate. D-Fructose 1,6-bisphosphate + H2O <=> D-Fructose 6-phosphate + Orthophosphate (R00762, EC 3.1.3.11). Catalysed by fructose-1,6-bisphosphatase I: AM218_07340.
7. D-Fructose 6-phosphate + D-Glyceraldehyde 3-phosphate <=> D-Erythrose 4-phosphate + D-Xylulose 5-phosphate. Reaction R01067 (AM218_04830, AM218_04845), as in step 1 of reaction sequence 3.
8. D-Erythrose 4-phosphate + Glycerone phosphate => Sedoheptulose 1,7-bisphosphate. Sedoheptulose 1,7-bisphosphate <=> Glycerone phosphate + D-Erythrose 4-phosphate (R01829, EC 4.1.2.13). Catalysed by fructose-bisphosphate aldolase, class II: AM218_10630; fructose-bisphosphate aldolase, class I: AM218_01820.
9. From the product of step 7: D-Erythrose 4-phosphate + D-Fructose 6-phosphate <=> Sedoheptulose 7-phosphate + D-Glyceraldehyde 3-phosphate. Reaction R08575 (AM218_07925), as in step 2 of reaction sequence 3.
10. From the product of step 8: Sedoheptulose 1,7-bisphosphate => Sedoheptulose 7-phosphate. Reaction R01845. No gene is listed for this step.
11. Sedoheptulose 7-phosphate + D-Glyceraldehyde 3-phosphate <=> D-Ribose 5-phosphate + D-Xylulose 5-phosphate. Reaction R01641 (AM218_04830, AM218_04845), as in step 3 of reaction sequence 3.
12. D-Ribose 5-phosphate <=> D-Ribulose 5-phosphate. Reaction R01056 (AM218_14455), as in step 5 of reaction sequence 3.
13. From the product of step 11: D-Xylulose 5-phosphate <=> D-Ribulose 5-phosphate. Reaction R01529 (AM218_06285), as in step 4 of reaction sequence 3.
14. D-Ribulose 5-phosphate => D-Ribulose 1,5-bisphosphate. Reaction R01523. No gene is listed for this step.

## Reaction sequence 9 (genes listed for only part of it)
1. alpha-D-Glucose => alpha-D-Glucose 6-phosphate. Reaction R01786 or R02189 or R09085. No gene is listed for this step.
2. alpha-D-Glucose 6-phosphate <=> D-Fructose 6-phosphate (R13199, EC 5.3.1.9). Catalysed by glucose/mannose-6-phosphate isomerase: AM218_12885.
3. D-Fructose 6-phosphate => D-Fructose 1,6-bisphosphate. ATP + D-Fructose 6-phosphate <=> ADP + D-Fructose 1,6-bisphosphate (R00756, EC 2.7.1.11). Catalysed by 6-phosphofructokinase 1: AM218_04790.
4. D-Fructose 1,6-bisphosphate <=> Glycerone phosphate + D-Glyceraldehyde 3-phosphate. Reaction R01068 (AM218_10630, AM218_01820), as in step 5 of reaction sequence 8.
5. Glycerone phosphate <=> D-Glyceraldehyde 3-phosphate. Reaction R01015 (AM218_12200), as in step 1 of reaction sequence 2.
6. D-Glyceraldehyde 3-phosphate <=> 3-Phospho-D-glyceroyl phosphate. Reaction R01061 (AM218_05060), as in step 2 of reaction sequence 2.
7. 3-Phospho-D-glyceroyl phosphate <=> 3-Phospho-D-glycerate. Reaction R01512 (pgk), as in step 3 of reaction sequence 2.
8. 3-Phospho-D-glycerate <=> 2-Phospho-D-glycerate. Reaction R01518 (AM218_14680), as in step 4 of reaction sequence 2.
9. 2-Phospho-D-glycerate <=> Phosphoenolpyruvate. Reaction R00658 (eno), as in step 5 of reaction sequence 2.
10. Phosphoenolpyruvate => Pyruvate. Reaction R00200 (AM218_10675), as in step 6 of reaction sequence 2.

## Reaction sequence 10
1. Propanoyl-CoA => (S)-Methylmalonyl-CoA. ATP + Propanoyl-CoA + HCO3- <=> ADP + Orthophosphate + (S)-Methylmalonyl-CoA (R01859, EC 6.4.1.3). Catalysed by propionyl-CoA carboxylase beta subunit: AM218_10135.
2. (S)-Methylmalonyl-CoA => (R)-Methylmalonyl-CoA. (R)-Methylmalonyl-CoA <=> (S)-Methylmalonyl-CoA (R02765, EC 5.1.99.1). Catalysed by methylmalonyl-CoA/ethylmalonyl-CoA epimerase: AM218_04380.
3. (R)-Methylmalonyl-CoA <=> Succinyl-CoA (R00833, EC 5.4.99.2). Catalysed by methylmalonyl-CoA mutase: AM218_02255.

## Reaction sequence 11 (genes listed for only part of it)
1. 3-Phospho-D-glycerate => 3-Phosphonooxypyruvate. 3-Phospho-D-glycerate + NAD+ <=> 3-Phosphonooxypyruvate + NADH + H+ (R01513, EC 1.1.1.95). Catalysed by D-3-phosphoglycerate dehydrogenase / 2-oxoglutarate reductase: AM218_02915, AM218_05235.
2. 3-Phosphonooxypyruvate => O-Phospho-L-serine. O-Phospho-L-serine + 2-Oxoglutarate <=> 3-Phosphonooxypyruvate + L-Glutamate (R04173, EC 2.6.1.52). Catalysed by phosphoserine aminotransferase: AM218_07270.
3. O-Phospho-L-serine => L-Serine. Reaction R00582. No gene is listed for this step.

## Further reactions
* Acetyl-CoA => Malonyl-CoA. ATP + Acetyl-CoA + HCO3- <=> ADP + Orthophosphate + Malonyl-CoA (R00742, EC 6.4.1.2). Catalysed by acetyl-CoA carboxylase, biotin carboxylase subunit: AM218_05180, AM218_06395; acetyl-CoA carboxylase carboxyl transferase subunit alpha: AM218_05595; acetyl-CoA carboxylase carboxyl transferase subunit beta: AM218_01825; acetyl-CoA carboxylase biotin carboxyl carrier protein: AM218_05185.
* Crotonoyl-CoA <=> (S)-3-Hydroxybutanoyl-CoA. (S)-3-Hydroxybutanoyl-CoA <=> Crotonoyl-CoA + H2O (R03026, EC 4.2.1.150). Catalysed by short-chain-enoyl-CoA hydratase: AM218_00295, AM218_02120.
* (S)-3-Hydroxybutanoyl-CoA <=> Acetoacetyl-CoA. (S)-3-Hydroxybutanoyl-CoA + NAD+ <=> Acetoacetyl-CoA + NADH + H+ (R01975, EC 1.1.1.35). Catalysed by 3-hydroxyacyl-CoA dehydrogenase: AM218_12360.
* Acetoacetyl-CoA <=> Acetyl-CoA. 2 Acetyl-CoA <=> CoA + Acetoacetyl-CoA (R00238, EC 2.3.1.9). Catalysed by acetyl-CoA C-acetyltransferase: AM218_07680.
* Pyruvate => Phosphoenolpyruvate. ATP + Pyruvate + H2O <=> AMP + Phosphoenolpyruvate + Orthophosphate (R00199, EC 2.7.9.2). Catalysed by pyruvate, water dikinase: AM218_09885.
* (2S)-Ethylmalonyl-CoA <=> (2R)-Ethylmalonyl-CoA (R09979, EC 5.1.99.1). Catalysed by methylmalonyl-CoA/ethylmalonyl-CoA epimerase: AM218_04380.
* Pyruvate => Oxaloacetate. ATP + Pyruvate + HCO3- <=> ADP + Orthophosphate + Oxaloacetate (R00344, EC 6.4.1.1). Catalysed by pyruvate carboxylase: AM218_08130.
* Hydrogen peroxide => Oxygen. 2 Hydrogen peroxide <=> Oxygen + 2 H2O (R00009, EC 1.11.1.6). Catalysed by catalase: AM218_10575, AM218_15190.
* Glycine => L-Serine. 5,10-Methylenetetrahydrofolate + Glycine + H2O <=> Tetrahydrofolate + L-Serine (R00945, EC 2.1.2.1). Catalysed by glycine hydroxymethyltransferase: glyA (AM218_14440).
* Coenzyme M 7-mercaptoheptanoylthreonine-phosphate heterodisulfide => Coenzyme B + Coenzyme M. Coenzyme M 7-mercaptoheptanoylthreonine-phosphate heterodisulfide + Dihydromethanophenazine <=> Coenzyme B + Coenzyme M + Methanophenazine (R04540, EC 1.8.98.1). Catalysed by heterodisulfide reductase subunit D: AM218_13890.
* Acetate => Acetyl-CoA. ATP + Acetate + CoA <=> AMP + Diphosphate + Acetyl-CoA (R00235, EC 6.2.1.1). Catalysed by acetyl-CoA synthetase: AM218_07025.
* 10-Formyltetrahydrofolate => 5,10-Methenyltetrahydrofolate. 5,10-Methenyltetrahydrofolate + H2O <=> 10-Formyltetrahydrofolate + H+ (R01655, EC 3.5.4.9). Catalysed by methylenetetrahydrofolate dehydrogenase (NADP+) / methenyltetrahydrofolate cyclohydrolase: AM218_06695.
* 5,10-Methenyltetrahydrofolate => 5,10-Methylenetetrahydrofolate. 5,10-Methylenetetrahydrofolate + NADP+ <=> 5,10-Methenyltetrahydrofolate + NADPH (R01220, EC 1.5.1.5). Catalysed by methylenetetrahydrofolate dehydrogenase (NADP+) / methenyltetrahydrofolate cyclohydrolase: AM218_06695.
* 5,10-Methylenetetrahydrofolate => 5-Methyltetrahydrofolate. 5-Methyltetrahydrofolate + NAD+ <=> 5,10-Methylenetetrahydrofolate + NADH + H+ (R07168, EC 1.5.1.54). Catalysed by methylenetetrahydrofolate reductase (NADH): AM218_15120.
* 2-Dehydro-3-deoxy-6-phospho-D-gluconate <=> D-Glyceraldehyde 3-phosphate + Pyruvate (R05605, EC 4.1.2.14). Catalysed by 2-dehydro-3-deoxyphosphogluconate aldolase / (4S)-4-hydroxy-2-oxoglutarate aldolase: AM218_11565.
* Oxaloacetate => Phosphoenolpyruvate. ATP + Oxaloacetate <=> ADP + Phosphoenolpyruvate + CO2 (R00341, EC 4.1.1.49). Catalysed by phosphoenolpyruvate carboxykinase (ATP): AM218_05650.
* (S)-Malate <=> Pyruvate + CO2. (S)-Malate + NADP+ <=> Pyruvate + CO2 + NADPH + H+ (R00216, EC 1.1.1.40). Catalysed by malate dehydrogenase (oxaloacetate-decarboxylating)(NADP+): AM218_00230.
* D-Ribose 5-phosphate <=> 5-Phospho-alpha-D-ribose 1-diphosphate. ATP + D-Ribose 5-phosphate <=> AMP + 5-Phospho-alpha-D-ribose 1-diphosphate (R01049, EC 2.7.6.1). Catalysed by ribose-phosphate pyrophosphokinase: AM218_04650, AM218_10770.
* 2-Oxoglutarate <=> L-Glutamate. L-Glutamate + NADP+ + H2O <=> 2-Oxoglutarate + Ammonia + NADPH + H+ (R00248, EC 1.4.1.3). Catalysed by glutamate dehydrogenase (NAD(P)+): AM218_12345, AM218_13670.
* (Z)-But-2-ene-1,2,3-tricarboxylate <=> (2S,3R)-3-Hydroxybutane-1,2,3-tricarboxylate. (2S,3R)-3-Hydroxybutane-1,2,3-tricarboxylate <=> (Z)-But-2-ene-1,2,3-tricarboxylate + H2O (R04425, EC 4.2.1.99). Catalysed by aconitate hydratase A / 2-methylisocitrate dehydratase: AM218_09160.
* Pyruvate => Acetyl-CoA. Pyruvate + CoA + NAD+ <=> Acetyl-CoA + CO2 + NADH + H+ (R00209, EC 1.2.1.104). Catalysed by pyruvate dehydrogenase E1 component subunit alpha: AM218_14095; pyruvate dehydrogenase E1 component subunit beta: AM218_07740; dihydrolipoyl dehydrogenase: AM218_09650, AM218_15815; pyruvate dehydrogenase E2 component (dihydrolipoyllysine-residue acetyltransferase): AM218_03595.
* (S)-3-Hydroxybutanoyl-CoA <=> Acetoacetyl-CoA. (S)-3-Hydroxybutanoyl-CoA + NADP+ <=> Acetoacetyl-CoA + NADPH + H+ (R01976, EC 1.1.1.157). Catalysed by 3-hydroxybutyryl-CoA dehydrogenase: AM218_06615, AM218_13980, AM218_15540.
* 2-Oxoglutarate => Succinyl-CoA. 2-Oxoglutarate + CoA + NAD+ <=> Succinyl-CoA + CO2 + NADH + H+ (R08549, EC 1.2.1.105). Catalysed by 2-oxoglutarate dehydrogenase E1 component: AM218_15720; dihydrolipoyl dehydrogenase: AM218_09650, AM218_15815; 2-oxoglutarate dehydrogenase E2 component (dihydrolipoamide succinyltransferase): AM218_07180, AM218_15725.
* alpha-D-Glucose 6-phosphate <=> beta-D-Fructose 6-phosphate (R02740, EC 5.3.1.9). Catalysed by glucose/mannose-6-phosphate isomerase: AM218_12885.
* L-Serine => Ammonia + Pyruvate. L-Serine <=> Pyruvate + Ammonia (R00220, EC 4.3.1.17). Catalysed by L-serine dehydratase: AM218_06100, AM218_12740.

Name of this pathway: Carbon metabolism - Hymenobacter sp. DG25A
KEGG pathway hye01200
Class: Pathway map

Carbon metabolism is the most basic aspect of life. This map presents an overall view of central carbon metabolism, where the number of carbons is shown for each compound denoted by a circle, excluding a cofactor (CoA, CoM, THF, or THMPT) that is replaced by an asterisk. The map contains carbon utilization pathways of glycolysis (map00010), pentose phosphate pathway (map00030), and citrate cycle (map00020), and six known carbon fixation pathways (map00710 and map00720) as well as some pathways of methane metabolism (map00680). The six carbon fixation pathways are: (1) reductive pentose phosphate cycle (Calvin cycle) in plants and cyanobacteria that perform oxygenic photosynthesis, (2) reductive citrate cycle in photosynthetic green sulfur bacteria and some chemolithoautotrophs, (3) 3-hydroxypropionate bi-cycle in photosynthetic green nonsulfur bacteria, two variants of 4-hydroxybutyrate pathways in Crenarchaeota called (4) hydroxypropionate-hydroxybutyrate cycle and (5) dicarboxylate-hydroxybutyrate cycle, and (6) reductive acetyl-CoA pathway in methanogenic bacteria.

## Modules complete in this genome
* Cysteine biosynthesis, serine => cysteine (M00021)
* Citrate cycle, first carbon oxidation, oxaloacetate => 2-oxoglutarate (M00010)
* Citrate cycle, second carbon oxidation, 2-oxoglutarate => oxaloacetate (M00011)
* Glyoxylate cycle (M00012)
* Glycolysis, core module involving three-carbon compounds (M00002)
* PRPP biosynthesis, ribose-5P => PRPP (M00005)
* Pentose phosphate pathway, non-oxidative phase, fructose-6P => ribose-5P (M00007)
* Citrate cycle (TCA cycle, Krebs cycle) (M00009)
* Glycine cleavage system (M00621)
* Phosphate acetyltransferase-acetate kinase pathway, acetyl-CoA => acetate (M00579)
* Pyruvate oxidation, pyruvate => acetyl-CoA (M00307)
